Citric Acid Cycle in Lactobacillus gasseri ATCC 33323 JCM 1131
Subsystem of EMBL GEMs Lactobacillus gasseri ATCC 33323 JCM 1131, a genome-scale metabolic model of Lactobacillus gasseri ATCC 33323 JCM 1131. It holds 3 reactions and 2 genes.
The model file names no subsystems; reactions are grouped by the subsystem or pathway that their identifiers have in BiGG, VMH, KEGG or MetaCyc, so a group may be only a fragment of its pathway.

reaction | equation | compartment | EC | gene rule | PMID
FUM: Fumarase | Fumarate + H2O <=> L-Malate | cytosol | 4.2.1.2 | LGAS_RS04165 [WP_011678880_1] | -
MDH: Malate dehydrogenase | L-Malate + NAD+ <=> H+ + NADH + Oxaloacetate | cytosol | 1.1.1.37 | LGAS_RS07575 [WP_003646832_1] | -
SUCOAS: Succinyl-CoA synthetase (ADP-forming) | ATP + CoA + Succinate <=> ADP + Phosphate + Succinyl-CoA | cytosol | 6.2.1.5 | - | -